Vitamin A metabolism in Helicobacter pylori Hp H 24b
Subsystem of AGORA2 Helicobacter pylori Hp H 24b, a genome-scale metabolic model of Helicobacter pylori Hp H 24b, version 2.01. It holds 4 reactions and 5 genes.
Reactions are grouped by the subsystem they have in other AGORA2 strains.

1. Retinol Dehydrogenase (All-Trans), EC 1.1.1.1, 1.1.1.105
   NAD+ + All-trans-Retinol ⇌ H+ + NADH + All-trans-Retinal  (cytoplasm)
   Genes: AYS76_RS02730 or AYS76_RS07310

2. Retinol Isomerase (11-Cis), EC 5.2.1.7
   All-trans-Retinol ⇌ 11-cis-retinol  (cytoplasm)
   Genes: WP_000161063.1

3. Long-Chain-Alcohol O-Fatty-Acyltransferase, EC 2.3.1.75, 2.3.1.76, 2.3.1.135
   Palmitoyl-CoA (n-C16:0CoA) + 11-cis-retinol ⇌ 11-Cis-Retinyl-Palmitate + CoA  (cytoplasm)
   Genes: AYS76_RS05245 or WP_001191509.1

4. Acyl-CoA:retinol O-acyltransferase
   Acyl coenzyme A + All-trans-Retinol ⇌ Retinyl Ester + CoA + H+  (cytoplasm)
   Genes: AYS76_RS05245 or WP_001191509.1

Genes: AYS76_RS05245, WP_001191509.1, AYS76_RS02730, AYS76_RS07310, WP_000161063.1